One subsystem of iPSC_DA (opencobra/cobratoolbox), a genome-scale metabolic model of Homo sapiens: 1398 reactions and 259 genes (part 2 of 8).

178. Prostaglandin I2 Transport
   Bicarbonate [cytosol] + Prostaglandin I2 [extracellular space] ⇌ Bicarbonate [extracellular space] + Prostaglandin I2 [cytosol]

179. Taurocholate Transport via Bicarbonate Antiport
   Bicarbonate [cytosol] + Taurocholate [extracellular space] ⇌ Bicarbonate [extracellular space] + Taurocholate [cytosol]
   Genes: (SLCO4A1) or (SLCO1A2) or (SLCO1B3) or (SLCO1B1)

180. T4 Transport via Bicarbonate Antiport
   Bicarbonate [cytosol] + L-Thyroxine [extracellular space] ⇌ Bicarbonate [extracellular space] + L-Thyroxine [cytosol]
   Genes: (SLCO1C1) or (SLCO1A2) or (SLCO4A1) or (SLCO1B1)

181. T3 Transport via Bicarbonate Antiport
   Bicarbonate [cytosol] + 3,3,5-Triiodo-L-Thyronine [extracellular space] ⇌ Bicarbonate [extracellular space] + 3,3,5-Triiodo-L-Thyronine [cytosol]
   Genes: (SLCO1B3) or (SLCO4A1) or (SLCO1B1) or (SLCO1A2) or (SLCO1C1)

182. Resistance-Nodulation-Cell Division (Rnd) Tcdb:2.A.60.1.14
   Bicarbonate [cytosol] + Reduced Glutathione [cytosol] + Taurocholate [extracellular space] ⇌ Bicarbonate [extracellular space] + Reduced Glutathione [extracellular space] + Taurocholate [cytosol]
   Genes: SLCO1A2

183. Resistance-Nodulation-Cell Division (Rnd) Tcdb:2.A.60.1.14
   Bicarbonate [cytosol] + Reduced Glutathione [cytosol] + Taurochenodeoxycholate [extracellular space] ⇌ Bicarbonate [extracellular space] + Reduced Glutathione [extracellular space] + Taurochenodeoxycholate [cytosol]
   Genes: SLCO1A2

184. Resistance-Nodulation-Cell Division (Rnd) Tcdb:2.A.60.1.14
   Bicarbonate [cytosol] + Reduced Glutathione [cytosol] + Lithocholate [extracellular space] ⇌ Bicarbonate [extracellular space] + Reduced Glutathione [extracellular space] + Lithocholate [cytosol]
   Genes: SLCO1A2

185. Resistance-Nodulation-Cell Division (Rnd) Tcdb:2.A.60.1.14
   Bicarbonate [cytosol] + Reduced Glutathione [cytosol] + Taurolithocholate [extracellular space] ⇌ Bicarbonate [extracellular space] + Reduced Glutathione [extracellular space] + Taurolithocholate [cytosol]
   Genes: SLCO1A2

186. Resistance-Nodulation-Cell Division (Rnd) Tcdb:2.A.60.1.14
   Bicarbonate [cytosol] + Reduced Glutathione [cytosol] + Glycolithocholate [extracellular space] ⇌ Bicarbonate [extracellular space] + Reduced Glutathione [extracellular space] + Glycolithocholate [cytosol]
   Genes: SLCO1A2

187. Resistance-Nodulation-Cell Division (Rnd) Tcdb:2.A.60.1.14
   Bicarbonate [cytosol] + Reduced Glutathione [cytosol] + Sulfoglycolithocholate [extracellular space] ⇌ Bicarbonate [extracellular space] + Reduced Glutathione [extracellular space] + Sulfoglycolithocholate [cytosol]
   Genes: SLCO1A2

188. Resistance-Nodulation-Cell Division (Rnd) Tcdb:2.A.60.1.14
   Bicarbonate [cytosol] + Reduced Glutathione [cytosol] + Sulfotaurolithocholate [extracellular space] ⇌ Bicarbonate [extracellular space] + Reduced Glutathione [extracellular space] + Sulfotaurolithocholate [cytosol]
   Genes: SLCO1A2

189. Resistance-Nodulation-Cell Division (Rnd) Tcdb:2.A.60.1.14
   Bicarbonate [cytosol] + Bilirubin [extracellular space] + Reduced Glutathione [cytosol] ⇌ Bicarbonate [extracellular space] + Bilirubin [cytosol] + Reduced Glutathione [extracellular space]
   Genes: SLCO1A2

190. Resistance-Nodulation-Cell Division (Rnd) Tcdb:2.A.60.1.14
   Bicarbonate [cytosol] + Reduced Glutathione [cytosol] + L-Thyroxine [extracellular space] ⇌ Bicarbonate [extracellular space] + Reduced Glutathione [extracellular space] + L-Thyroxine [cytosol]
   Genes: SLCO1A2

191. Resistance-Nodulation-Cell Division (Rnd) Tcdb:2.A.60.1.14
   Bicarbonate [cytosol] + Reduced Glutathione [cytosol] + 3,3,5-Triiodo-L-Thyronine [extracellular space] ⇌ Bicarbonate [extracellular space] + Reduced Glutathione [extracellular space] + 3,3,5-Triiodo-L-Thyronine [cytosol]
   Genes: SLCO1A2

192. Resistance-Nodulation-Cell Division (Rnd) Tcdb:2.A.60.1.14
   Bicarbonate [cytosol] + Reduced Glutathione [cytosol] + 3,3',5'-Triiodothyronine [extracellular space] ⇌ Bicarbonate [extracellular space] + Reduced Glutathione [extracellular space] + 3,3',5'-Triiodothyronine [cytosol]
   Genes: SLCO1A2

193. Resistance-Nodulation-Cell Division (Rnd) Tcdb:2.A.60.1.14
   Bicarbonate [cytosol] + Reduced Glutathione [cytosol] + Prostaglandin E2 [extracellular space] ⇌ Bicarbonate [extracellular space] + Prostaglandin E2 [cytosol] + Reduced Glutathione [extracellular space]
   Genes: SLCO1A2

194. Resistance-Nodulation-Cell Division (Rnd) Tcdb:2.A.60.1.5
   Bicarbonate [cytosol] + Reduced Glutathione [cytosol] + Leukotriene C4 [extracellular space] ⇌ Bicarbonate [extracellular space] + Reduced Glutathione [extracellular space] + Leukotriene C4 [cytosol]
   Genes: SLCO1B1

195. Resistance-Nodulation-Cell Division (Rnd) Tcdb:2.A.60.1.5
   Bicarbonate [cytosol] + Bis(Beta-Glucosyluronate)Bilirubin [extracellular space] + Reduced Glutathione [cytosol] ⇌ Bicarbonate [extracellular space] + Bis(Beta-Glucosyluronate)Bilirubin [cytosol] + Reduced Glutathione [extracellular space]
   Genes: SLCO1B1

196. Bilirubin Beta-Diglucuronide Transport Mdr
   H2O [cytosol] + ATP [cytosol] + Bis(Beta-Glucosyluronate)Bilirubin [cytosol] → H+ [cytosol] + ADP [cytosol] + Orthophosphate [cytosol] + Bis(Beta-Glucosyluronate)Bilirubin [extracellular space]
   Genes: (ABCC1) or (ABCC2) or (ABCC3)

197. Resistance-Nodulation-Cell Division (Rnd) Tcdb:2.A.60.1.5
   Bicarbonate [cytosol] + Reduced Glutathione [cytosol] + 9S,11,15S-Trihydroxy-Thromboxa-5Z,13E-Dien-1-Oic Acid [extracellular space] ⇌ Bicarbonate [extracellular space] + Reduced Glutathione [extracellular space] + 9S,11,15S-Trihydroxy-Thromboxa-5Z,13E-Dien-1-Oic Acid [cytosol]
   Genes: SLCO1B1

198. Resistance-Nodulation-Cell Division (Rnd) Tcdb:2.A.60.1.5
   Bicarbonate [cytosol] + Mono(Glucosyluronic Acid)Bilirubin [extracellular space] + Reduced Glutathione [cytosol] ⇌ Bicarbonate [extracellular space] + Mono(Glucosyluronic Acid)Bilirubin [cytosol] + Reduced Glutathione [extracellular space]
   Genes: SLCO1B1

199. Bilirubin Monoglucuronide Transport Mdr
   H2O [cytosol] + ATP [cytosol] + Mono(Glucosyluronic Acid)Bilirubin [cytosol] → H+ [cytosol] + ADP [cytosol] + Orthophosphate [cytosol] + Mono(Glucosyluronic Acid)Bilirubin [extracellular space]
   Genes: ABCC1

200. Resistance-Nodulation-Cell Division (Rnd) Tcdb:2.A.60.1.14
   Bicarbonate [cytosol] + Reduced Glutathione [cytosol] + Histamine [extracellular space] ⇌ Bicarbonate [extracellular space] + Reduced Glutathione [extracellular space] + Histamine [cytosol]
   Genes: SLCO1A2

201. Resistance-Nodulation-Cell Division (Rnd) Tcdb:2.A.60.1.14
   Bicarbonate [cytosol] + Reduced Glutathione [cytosol] + Norepinephrine [extracellular space] ⇌ Bicarbonate [extracellular space] + Norepinephrine [cytosol] + Reduced Glutathione [extracellular space]
   Genes: SLCO1A2

202. Resistance-Nodulation-Cell Division (Rnd) Tcdb:2.A.60.1.14
   Bicarbonate [cytosol] + Reduced Glutathione [cytosol] + Serotonin [extracellular space] ⇌ Bicarbonate [extracellular space] + Serotonin [cytosol] + Reduced Glutathione [extracellular space]
   Genes: SLCO1A2

203. Resistance-Nodulation-Cell Division (Rnd) Tcdb:2.A.60.1.14
   Bicarbonate [cytosol] + Acetylcholine [extracellular space] + Reduced Glutathione [cytosol] ⇌ Bicarbonate [extracellular space] + Acetylcholine [cytosol] + Reduced Glutathione [extracellular space]
   Genes: SLCO1A2

204. Acetylcholine Secretion via Secretory Vesicle (ATP Driven)
   H2O [cytosol] + ATP [cytosol] + Acetylcholine [cytosol] → H+ [cytosol] + ADP [cytosol] + Orthophosphate [cytosol] + Acetylcholine [extracellular space]
   Genes: SLC18A3

205. Resistance-Nodulation-Cell Division (Rnd) Tcdb:2.A.60.1.14
   Bicarbonate [extracellular space] + Acetylcholine [cytosol] + Glutathionyl-Leuc4 [extracellular space] → Bicarbonate [cytosol] + Acetylcholine [extracellular space] + Glutathionyl-Leuc4 [cytosol]
   Genes: SLCO1A2

206. ATP-Binding Cassette (ABC) Tcdb:3.A.1.208.15
   H2O [cytosol] + ATP [cytosol] + Glutathionyl-Leuc4 [cytosol] → H+ [cytosol] + ADP [cytosol] + Orthophosphate [cytosol] + Glutathionyl-Leuc4 [extracellular space]
   Genes: ABCC5

207. Resistance-Nodulation-Cell Division (Rnd) Tcdb:2.A.60.1.14
   Bicarbonate [extracellular space] + Histamine [cytosol] + Glutathionyl-Leuc4 [extracellular space] → Bicarbonate [cytosol] + Histamine [extracellular space] + Glutathionyl-Leuc4 [cytosol]
   Genes: SLCO1A2

208. Resistance-Nodulation-Cell Division (Rnd) Tcdb:2.A.60.1.14
   Bicarbonate [cytosol] + Cholate [extracellular space] + Glutathionyl-Leuc4 [cytosol] → Bicarbonate [extracellular space] + Cholate [cytosol] + Glutathionyl-Leuc4 [extracellular space]
   Genes: SLCO1A2

209. Resistance-Nodulation-Cell Division (Rnd) Tcdb:2.A.60.1.14
   Bicarbonate [extracellular space] + Norepinephrine [cytosol] + Glutathionyl-Leuc4 [extracellular space] → Bicarbonate [cytosol] + Norepinephrine [extracellular space] + Glutathionyl-Leuc4 [cytosol]
   Genes: SLCO1A2

210. Resistance-Nodulation-Cell Division (Rnd) Tcdb:2.A.60.1.14
   Bicarbonate [cytosol] + Glycocholate [extracellular space] + Glutathionyl-Leuc4 [cytosol] → Bicarbonate [extracellular space] + Glycocholate [cytosol] + Glutathionyl-Leuc4 [extracellular space]
   Genes: SLCO1A2

211. Resistance-Nodulation-Cell Division (Rnd) Tcdb:2.A.60.1.14
   Bicarbonate [extracellular space] + Serotonin [cytosol] + Glutathionyl-Leuc4 [extracellular space] → Bicarbonate [cytosol] + Serotonin [extracellular space] + Glutathionyl-Leuc4 [cytosol]
   Genes: SLCO1A2

212. Resistance-Nodulation-Cell Division (Rnd) Tcdb:2.A.60.1.14
   Bicarbonate [cytosol] + Chenodeoxycholate [extracellular space] + Glutathionyl-Leuc4 [cytosol] → Bicarbonate [extracellular space] + Chenodeoxycholate [cytosol] + Glutathionyl-Leuc4 [extracellular space]
   Genes: SLCO1A2

213. Resistance-Nodulation-Cell Division (Rnd) Tcdb:2.A.60.1.14
   Bicarbonate [extracellular space] + Dopamine [cytosol] + Glutathionyl-Leuc4 [extracellular space] → Bicarbonate [cytosol] + Dopamine [extracellular space] + Glutathionyl-Leuc4 [cytosol]
   Genes: SLCO1A2

214. Resistance-Nodulation-Cell Division (Rnd) Tcdb:2.A.60.1.14
   Bicarbonate [cytosol] + Taurocholate [extracellular space] + Glutathionyl-Leuc4 [cytosol] → Bicarbonate [extracellular space] + Taurocholate [cytosol] + Glutathionyl-Leuc4 [extracellular space]
   Genes: SLCO1A2

215. Resistance-Nodulation-Cell Division (Rnd) Tcdb:2.A.60.1.14
   Bicarbonate [cytosol] + Reduced Glutathione [cytosol] + Dopamine [extracellular space] ⇌ Bicarbonate [extracellular space] + Dopamine [cytosol] + Reduced Glutathione [extracellular space]
   Genes: SLCO1A2

216. Transport of Dopamine  via Sodium Symport (1:2), Reversible
   2 Sodium [extracellular space] + Dopamine [extracellular space] ⇌ 2 Sodium [cytosol] + Dopamine [cytosol]
   Genes: (SLC6A2) or (SLC6A3)

217. Transport of Dopamine via Uniport
   Dopamine [extracellular space] ⇌ Dopamine [cytosol]
   Genes: (SLC22A3) or (SLC22A2) or (SLC22A2) or (SLC22A5)

218. Secretion of Dopamine via Secretory Vesicle (ATP Driven)
   H2O [cytosol] + ATP [cytosol] + Dopamine [cytosol] → H+ [cytosol] + ADP [cytosol] + Orthophosphate [cytosol] + Dopamine [extracellular space]
   Genes: (SLC18A1) or (SLC18A2)

219. Dopa Transport by Ent4
   H+ [extracellular space] + Dopamine [extracellular space] ⇌ H+ [cytosol] + Dopamine [cytosol]
   Genes: SLC29A4

220. Resistance-Nodulation-Cell Division (Rnd) Tcdb:2.A.60.1.14
   Bicarbonate [extracellular space] + Dopamine [cytosol] + 1-(S-Glutathionyl)-2,4-Dinitrobenzene [extracellular space] → Bicarbonate [cytosol] + Dopamine [extracellular space] + 1-(S-Glutathionyl)-2,4-Dinitrobenzene [cytosol]
   Genes: SLCO1A2

221. ATP-Binding Cassette (ABC) Tcdb:3.A.1.208.15
   H2O [cytosol] + ATP [cytosol] + 1-(S-Glutathionyl)-2,4-Dinitrobenzene [cytosol] → H+ [cytosol] + ADP [cytosol] + Orthophosphate [cytosol] + 1-(S-Glutathionyl)-2,4-Dinitrobenzene [extracellular space]
   Genes: ABCC5

222. Resistance-Nodulation-Cell Division (Rnd) Tcdb:2.A.60.1.14
   Bicarbonate [extracellular space] + Histamine [cytosol] + 1-(S-Glutathionyl)-2,4-Dinitrobenzene [extracellular space] → Bicarbonate [cytosol] + Histamine [extracellular space] + 1-(S-Glutathionyl)-2,4-Dinitrobenzene [cytosol]
   Genes: SLCO1A2

223. Resistance-Nodulation-Cell Division (Rnd) Tcdb:2.A.60.1.14
   Bicarbonate [cytosol] + Cholate [extracellular space] + 1-(S-Glutathionyl)-2,4-Dinitrobenzene [cytosol] → Bicarbonate [extracellular space] + Cholate [cytosol] + 1-(S-Glutathionyl)-2,4-Dinitrobenzene [extracellular space]
   Genes: SLCO1A2

224. Resistance-Nodulation-Cell Division (Rnd) Tcdb:2.A.60.1.14
   Bicarbonate [extracellular space] + Norepinephrine [cytosol] + 1-(S-Glutathionyl)-2,4-Dinitrobenzene [extracellular space] → Bicarbonate [cytosol] + Norepinephrine [extracellular space] + 1-(S-Glutathionyl)-2,4-Dinitrobenzene [cytosol]
   Genes: SLCO1A2

225. Resistance-Nodulation-Cell Division (Rnd) Tcdb:2.A.60.1.14
   Bicarbonate [cytosol] + Glycocholate [extracellular space] + 1-(S-Glutathionyl)-2,4-Dinitrobenzene [cytosol] → Bicarbonate [extracellular space] + Glycocholate [cytosol] + 1-(S-Glutathionyl)-2,4-Dinitrobenzene [extracellular space]
   Genes: SLCO1A2

226. Resistance-Nodulation-Cell Division (Rnd) Tcdb:2.A.60.1.14
   Bicarbonate [extracellular space] + Serotonin [cytosol] + 1-(S-Glutathionyl)-2,4-Dinitrobenzene [extracellular space] → Bicarbonate [cytosol] + Serotonin [extracellular space] + 1-(S-Glutathionyl)-2,4-Dinitrobenzene [cytosol]
   Genes: SLCO1A2

227. Resistance-Nodulation-Cell Division (Rnd) Tcdb:2.A.60.1.14
   Bicarbonate [cytosol] + Chenodeoxycholate [extracellular space] + 1-(S-Glutathionyl)-2,4-Dinitrobenzene [cytosol] → Bicarbonate [extracellular space] + Chenodeoxycholate [cytosol] + 1-(S-Glutathionyl)-2,4-Dinitrobenzene [extracellular space]
   Genes: SLCO1A2

228. Resistance-Nodulation-Cell Division (Rnd) Tcdb:2.A.60.1.14
   Bicarbonate [extracellular space] + Acetylcholine [cytosol] + 1-(S-Glutathionyl)-2,4-Dinitrobenzene [extracellular space] → Bicarbonate [cytosol] + Acetylcholine [extracellular space] + 1-(S-Glutathionyl)-2,4-Dinitrobenzene [cytosol]
   Genes: SLCO1A2

229. Resistance-Nodulation-Cell Division (Rnd) Tcdb:2.A.60.1.14
   Bicarbonate [cytosol] + Taurocholate [extracellular space] + 1-(S-Glutathionyl)-2,4-Dinitrobenzene [cytosol] → Bicarbonate [extracellular space] + Taurocholate [cytosol] + 1-(S-Glutathionyl)-2,4-Dinitrobenzene [extracellular space]
   Genes: SLCO1A2

230. Resistance-Nodulation-Cell Division (Rnd) Tcdb:2.A.60.1.2
   Bicarbonate [cytosol] + Reduced Glutathione [cytosol] + Prostaglandin-A2 [extracellular space] ⇌ Bicarbonate [extracellular space] + Reduced Glutathione [extracellular space] + Prostaglandin-A2 [cytosol]
   Genes: SLCO2A1

231. Resistance-Nodulation-Cell Division (Rnd) Tcdb:2.A.60.1.2
   Bicarbonate [cytosol] + Reduced Glutathione [cytosol] + Prostaglandin E1 [extracellular space] ⇌ Bicarbonate [extracellular space] + Prostaglandin E1 [cytosol] + Reduced Glutathione [extracellular space]
   Genes: SLCO2A1

232. Resistance-Nodulation-Cell Division (Rnd) Tcdb:2.A.60.1.2
   Bicarbonate [cytosol] + Reduced Glutathione [cytosol] + Prostaglandin F2Alpha [extracellular space] ⇌ Bicarbonate [extracellular space] + Prostaglandin F2Alpha [cytosol] + Reduced Glutathione [extracellular space]
   Genes: SLCO2A1

233. Resistance-Nodulation-Cell Division (Rnd) Tcdb:2.A.60.1.14
   Bicarbonate [extracellular space] + Histamine [cytosol] + S-Glutathionyl-Ethacrynic-Acid [extracellular space] → Bicarbonate [cytosol] + Histamine [extracellular space] + S-Glutathionyl-Ethacrynic-Acid [cytosol]
   Genes: SLCO1A2

234. ATP-Binding Cassette (ABC) Tcdb:3.A.1.208.15
   H2O [cytosol] + ATP [cytosol] + S-Glutathionyl-Ethacrynic-Acid [cytosol] → H+ [cytosol] + ADP [cytosol] + Orthophosphate [cytosol] + S-Glutathionyl-Ethacrynic-Acid [extracellular space]
   Genes: ABCC5

235. Resistance-Nodulation-Cell Division (Rnd) Tcdb:2.A.60.1.14
   Bicarbonate [extracellular space] + Norepinephrine [cytosol] + S-Glutathionyl-Ethacrynic-Acid [extracellular space] → Bicarbonate [cytosol] + Norepinephrine [extracellular space] + S-Glutathionyl-Ethacrynic-Acid [cytosol]
   Genes: SLCO1A2

236. Resistance-Nodulation-Cell Division (Rnd) Tcdb:2.A.60.1.14
   Bicarbonate [cytosol] + Cholate [extracellular space] + S-Glutathionyl-Ethacrynic-Acid [cytosol] → Bicarbonate [extracellular space] + Cholate [cytosol] + S-Glutathionyl-Ethacrynic-Acid [extracellular space]
   Genes: SLCO1A2

237. Resistance-Nodulation-Cell Division (Rnd) Tcdb:2.A.60.1.14
   Bicarbonate [extracellular space] + Serotonin [cytosol] + S-Glutathionyl-Ethacrynic-Acid [extracellular space] → Bicarbonate [cytosol] + Serotonin [extracellular space] + S-Glutathionyl-Ethacrynic-Acid [cytosol]
   Genes: SLCO1A2

238. Resistance-Nodulation-Cell Division (Rnd) Tcdb:2.A.60.1.14
   Bicarbonate [cytosol] + Glycocholate [extracellular space] + S-Glutathionyl-Ethacrynic-Acid [cytosol] → Bicarbonate [extracellular space] + Glycocholate [cytosol] + S-Glutathionyl-Ethacrynic-Acid [extracellular space]
   Genes: SLCO1A2

239. Resistance-Nodulation-Cell Division (Rnd) Tcdb:2.A.60.1.14
   Bicarbonate [extracellular space] + Acetylcholine [cytosol] + S-Glutathionyl-Ethacrynic-Acid [extracellular space] → Bicarbonate [cytosol] + Acetylcholine [extracellular space] + S-Glutathionyl-Ethacrynic-Acid [cytosol]
   Genes: SLCO1A2

240. Resistance-Nodulation-Cell Division (Rnd) Tcdb:2.A.60.1.14
   Bicarbonate [cytosol] + Chenodeoxycholate [extracellular space] + S-Glutathionyl-Ethacrynic-Acid [cytosol] → Bicarbonate [extracellular space] + Chenodeoxycholate [cytosol] + S-Glutathionyl-Ethacrynic-Acid [extracellular space]
   Genes: SLCO1A2

241. Resistance-Nodulation-Cell Division (Rnd) Tcdb:2.A.60.1.14
   Bicarbonate [extracellular space] + Dopamine [cytosol] + S-Glutathionyl-Ethacrynic-Acid [extracellular space] → Bicarbonate [cytosol] + Dopamine [extracellular space] + S-Glutathionyl-Ethacrynic-Acid [cytosol]
   Genes: SLCO1A2

242. Resistance-Nodulation-Cell Division (Rnd) Tcdb:2.A.60.1.14
   Bicarbonate [cytosol] + Taurocholate [extracellular space] + S-Glutathionyl-Ethacrynic-Acid [cytosol] → Bicarbonate [extracellular space] + Taurocholate [cytosol] + S-Glutathionyl-Ethacrynic-Acid [extracellular space]
   Genes: SLCO1A2

243. Bicarbonate Transport (Na/Hco3 Symport)
   Bicarbonate [extracellular space] + Sodium [extracellular space] ⇌ Bicarbonate [cytosol] + Sodium [cytosol]
   Genes: SLC4A7

244. Oxalate Transport via Bicarbonate Antiport
   2 Bicarbonate [cytosol] + Oxalate [extracellular space] → 2 Bicarbonate [extracellular space] + Oxalate [cytosol]
   Genes: (SLC26A2) or (SLC26A1) or (SLC26A1) or (SLC26A1) or (SLC26A3)

245. Symport of Bicarbonate and Sodium
   3 Bicarbonate [extracellular space] + Sodium [extracellular space] ⇌ 3 Bicarbonate [cytosol] + Sodium [cytosol]
   Genes: SLC4A5 or SLC4A4 or SLC4A5 or SLC4A5 or SLC4A5

246. Sulfate Transport via Bicarbonate Antiport
   2 Bicarbonate [cytosol] + Sulfate [extracellular space] → 2 Bicarbonate [extracellular space] + Sulfate [cytosol]
   Genes: (SLC26A7) or (SLC26A9) or (SLC26A2) or (SLC26A7) or (SLC26A8) or (SLC26A11) or (SLC26A1) or (SLC26A8) or (SLC26A1) or (SLC26A1) or (SLC26A9) or (SLC26A3)

247. Transport of Phosphoenolpyruvate
   Bicarbonate [extracellular space] + Phosphoenolpyruvate [cytosol] ⇌ Bicarbonate [cytosol] + Phosphoenolpyruvate [extracellular space]

248. Resistance-Nodulation-Cell Division (Rnd) Tcdb:2.A.60.1.14
   Bicarbonate [cytosol] + Reduced Glutathione [cytosol] + Ursodeoxycholate [extracellular space] → Bicarbonate [extracellular space] + Reduced Glutathione [extracellular space] + Ursodeoxycholate [cytosol]
   Genes: SLCO1A2

249. Folate Transport by OATP
   Bicarbonate [cytosol] + Folate [extracellular space] ⇌ Bicarbonate [extracellular space] + Folate [cytosol]
   Genes: SLCO1B1 or SLCO1A2

250. Folate Transport via Anion Antiport
   H2O [cytosol] + Folate [extracellular space] ⇌ H2O [extracellular space] + Folate [cytosol]
   Genes: (SLC19A1) or (SLC19A1)

251. Folate Transport by ABCa11
   H2O [cytosol] + ATP [cytosol] + Folate [cytosol] → H+ [cytosol] + ADP [cytosol] + Orthophosphate [cytosol] + Folate [extracellular space]
   Genes: ABCC11 or ABCC1 or ABCC2 or ABCB4 or ABCC4 or ABCC5 or ABCG2

252. Transport of Folate
   H+ [extracellular space] + Folate [extracellular space] → H+ [cytosol] + Folate [cytosol]
   Genes: SLC46A1

253. Resistance-Nodulation-Cell Division (Rnd) Tcdb:2.A.60.1.14
   Bicarbonate [cytosol] + Reduced Glutathione [cytosol] + Tauroursodeoxycholate [extracellular space] → Bicarbonate [extracellular space] + Reduced Glutathione [extracellular space] + Tauroursodeoxycholate [cytosol]
   Genes: SLCO1A2

254. Resistance-Nodulation-Cell Division (Rnd) Tcdb:2.A.60.1.14
   Bicarbonate [cytosol] + Reduced Glutathione [cytosol] + Glycoursodeoxycholate [extracellular space] → Bicarbonate [extracellular space] + Reduced Glutathione [extracellular space] + Glycoursodeoxycholate [cytosol]
   Genes: SLCO1A2

255. Resistance-Nodulation-Cell Division (Rnd) Tcdb:2.A.60.1.14
   Bicarbonate [cytosol] + Taurochenodeoxycholate [extracellular space] + Glutathionyl-Leuc4 [cytosol] → Bicarbonate [extracellular space] + Taurochenodeoxycholate [cytosol] + Glutathionyl-Leuc4 [extracellular space]
   Genes: SLCO1A2

256. Resistance-Nodulation-Cell Division (Rnd) Tcdb:2.A.60.1.14
   Bicarbonate [cytosol] + Taurochenodeoxycholate [extracellular space] + 1-(S-Glutathionyl)-2,4-Dinitrobenzene [cytosol] → Bicarbonate [extracellular space] + Taurochenodeoxycholate [cytosol] + 1-(S-Glutathionyl)-2,4-Dinitrobenzene [extracellular space]
   Genes: SLCO1A2

257. Resistance-Nodulation-Cell Division (Rnd) Tcdb:2.A.60.1.14
   Bicarbonate [cytosol] + Taurochenodeoxycholate [extracellular space] + S-Glutathionyl-Ethacrynic-Acid [cytosol] → Bicarbonate [extracellular space] + Taurochenodeoxycholate [cytosol] + S-Glutathionyl-Ethacrynic-Acid [extracellular space]
   Genes: SLCO1A2

258. Resistance-Nodulation-Cell Division (Rnd) Tcdb:2.A.60.1.14
   Bicarbonate [cytosol] + Glutathionyl-Leuc4 [cytosol] + Lithocholate [extracellular space] → Bicarbonate [extracellular space] + Glutathionyl-Leuc4 [extracellular space] + Lithocholate [cytosol]
   Genes: SLCO1A2

259. Resistance-Nodulation-Cell Division (Rnd) Tcdb:2.A.60.1.14
   Bicarbonate [cytosol] + 1-(S-Glutathionyl)-2,4-Dinitrobenzene [cytosol] + Lithocholate [extracellular space] → Bicarbonate [extracellular space] + 1-(S-Glutathionyl)-2,4-Dinitrobenzene [extracellular space] + Lithocholate [cytosol]
   Genes: SLCO1A2

260. Resistance-Nodulation-Cell Division (Rnd) Tcdb:2.A.60.1.14
   Bicarbonate [cytosol] + S-Glutathionyl-Ethacrynic-Acid [cytosol] + Lithocholate [extracellular space] → Bicarbonate [extracellular space] + S-Glutathionyl-Ethacrynic-Acid [extracellular space] + Lithocholate [cytosol]
   Genes: SLCO1A2

261. Resistance-Nodulation-Cell Division (Rnd) Tcdb:2.A.60.1.14
   Bicarbonate [cytosol] + Taurolithocholate [extracellular space] + Glutathionyl-Leuc4 [cytosol] → Bicarbonate [extracellular space] + Taurolithocholate [cytosol] + Glutathionyl-Leuc4 [extracellular space]
   Genes: SLCO1A2

262. Resistance-Nodulation-Cell Division (Rnd) Tcdb:2.A.60.1.14
   Bicarbonate [cytosol] + Taurolithocholate [extracellular space] + 1-(S-Glutathionyl)-2,4-Dinitrobenzene [cytosol] → Bicarbonate [extracellular space] + Taurolithocholate [cytosol] + 1-(S-Glutathionyl)-2,4-Dinitrobenzene [extracellular space]
   Genes: SLCO1A2

263. Resistance-Nodulation-Cell Division (Rnd) Tcdb:2.A.60.1.14
   Bicarbonate [cytosol] + Taurolithocholate [extracellular space] + S-Glutathionyl-Ethacrynic-Acid [cytosol] → Bicarbonate [extracellular space] + Taurolithocholate [cytosol] + S-Glutathionyl-Ethacrynic-Acid [extracellular space]
   Genes: SLCO1A2

264. Resistance-Nodulation-Cell Division (Rnd) Tcdb:2.A.60.1.14
   Bicarbonate [cytosol] + Glycolithocholate [extracellular space] + Glutathionyl-Leuc4 [cytosol] → Bicarbonate [extracellular space] + Glycolithocholate [cytosol] + Glutathionyl-Leuc4 [extracellular space]
   Genes: SLCO1A2

265. Resistance-Nodulation-Cell Division (Rnd) Tcdb:2.A.60.1.14
   Bicarbonate [cytosol] + Glycolithocholate [extracellular space] + 1-(S-Glutathionyl)-2,4-Dinitrobenzene [cytosol] → Bicarbonate [extracellular space] + Glycolithocholate [cytosol] + 1-(S-Glutathionyl)-2,4-Dinitrobenzene [extracellular space]
   Genes: SLCO1A2

266. Resistance-Nodulation-Cell Division (Rnd) Tcdb:2.A.60.1.14
   Bicarbonate [cytosol] + Glycolithocholate [extracellular space] + S-Glutathionyl-Ethacrynic-Acid [cytosol] → Bicarbonate [extracellular space] + Glycolithocholate [cytosol] + S-Glutathionyl-Ethacrynic-Acid [extracellular space]
   Genes: SLCO1A2

267. Resistance-Nodulation-Cell Division (Rnd) Tcdb:2.A.60.1.14
   Bicarbonate [cytosol] + Glutathionyl-Leuc4 [cytosol] + Ursodeoxycholate [extracellular space] → Bicarbonate [extracellular space] + Glutathionyl-Leuc4 [extracellular space] + Ursodeoxycholate [cytosol]
   Genes: SLCO1A2

268. Resistance-Nodulation-Cell Division (Rnd) Tcdb:2.A.60.1.14
   Bicarbonate [cytosol] + 1-(S-Glutathionyl)-2,4-Dinitrobenzene [cytosol] + Ursodeoxycholate [extracellular space] → Bicarbonate [extracellular space] + 1-(S-Glutathionyl)-2,4-Dinitrobenzene [extracellular space] + Ursodeoxycholate [cytosol]
   Genes: SLCO1A2

269. Resistance-Nodulation-Cell Division (Rnd) Tcdb:2.A.60.1.14
   Bicarbonate [cytosol] + S-Glutathionyl-Ethacrynic-Acid [cytosol] + Ursodeoxycholate [extracellular space] → Bicarbonate [extracellular space] + S-Glutathionyl-Ethacrynic-Acid [extracellular space] + Ursodeoxycholate [cytosol]
   Genes: SLCO1A2

270. Resistance-Nodulation-Cell Division (Rnd) Tcdb:2.A.60.1.14
   Bicarbonate [cytosol] + Tauroursodeoxycholate [extracellular space] + Glutathionyl-Leuc4 [cytosol] → Bicarbonate [extracellular space] + Tauroursodeoxycholate [cytosol] + Glutathionyl-Leuc4 [extracellular space]
   Genes: SLCO1A2

271. Resistance-Nodulation-Cell Division (Rnd) Tcdb:2.A.60.1.14
   Bicarbonate [cytosol] + Tauroursodeoxycholate [extracellular space] + 1-(S-Glutathionyl)-2,4-Dinitrobenzene [cytosol] → Bicarbonate [extracellular space] + Tauroursodeoxycholate [cytosol] + 1-(S-Glutathionyl)-2,4-Dinitrobenzene [extracellular space]
   Genes: SLCO1A2

272. Resistance-Nodulation-Cell Division (Rnd) Tcdb:2.A.60.1.14
   Bicarbonate [cytosol] + Tauroursodeoxycholate [extracellular space] + S-Glutathionyl-Ethacrynic-Acid [cytosol] → Bicarbonate [extracellular space] + Tauroursodeoxycholate [cytosol] + S-Glutathionyl-Ethacrynic-Acid [extracellular space]
   Genes: SLCO1A2

273. Resistance-Nodulation-Cell Division (Rnd) Tcdb:2.A.60.1.14
   Bicarbonate [cytosol] + Glycoursodeoxycholate [extracellular space] + Glutathionyl-Leuc4 [cytosol] → Bicarbonate [extracellular space] + Glycoursodeoxycholate [cytosol] + Glutathionyl-Leuc4 [extracellular space]
   Genes: SLCO1A2

274. Resistance-Nodulation-Cell Division (Rnd) Tcdb:2.A.60.1.14
   Bicarbonate [cytosol] + Glycoursodeoxycholate [extracellular space] + 1-(S-Glutathionyl)-2,4-Dinitrobenzene [cytosol] → Bicarbonate [extracellular space] + Glycoursodeoxycholate [cytosol] + 1-(S-Glutathionyl)-2,4-Dinitrobenzene [extracellular space]
   Genes: SLCO1A2

275. Resistance-Nodulation-Cell Division (Rnd) Tcdb:2.A.60.1.14
   Bicarbonate [cytosol] + Glycoursodeoxycholate [extracellular space] + S-Glutathionyl-Ethacrynic-Acid [cytosol] → Bicarbonate [extracellular space] + Glycoursodeoxycholate [cytosol] + S-Glutathionyl-Ethacrynic-Acid [extracellular space]
   Genes: SLCO1A2

276. Resistance-Nodulation-Cell Division (Rnd) Tcdb:2.A.60.1.14
   Bicarbonate [cytosol] + Glutathionyl-Leuc4 [cytosol] + Sulfoglycolithocholate [extracellular space] → Bicarbonate [extracellular space] + Glutathionyl-Leuc4 [extracellular space] + Sulfoglycolithocholate [cytosol]
   Genes: SLCO1A2

277. Resistance-Nodulation-Cell Division (Rnd) Tcdb:2.A.60.1.14
   Bicarbonate [cytosol] + 1-(S-Glutathionyl)-2,4-Dinitrobenzene [cytosol] + Sulfoglycolithocholate [extracellular space] → Bicarbonate [extracellular space] + 1-(S-Glutathionyl)-2,4-Dinitrobenzene [extracellular space] + Sulfoglycolithocholate [cytosol]
   Genes: SLCO1A2

278. Resistance-Nodulation-Cell Division (Rnd) Tcdb:2.A.60.1.14
   Bicarbonate [cytosol] + S-Glutathionyl-Ethacrynic-Acid [cytosol] + Sulfoglycolithocholate [extracellular space] → Bicarbonate [extracellular space] + S-Glutathionyl-Ethacrynic-Acid [extracellular space] + Sulfoglycolithocholate [cytosol]
   Genes: SLCO1A2

279. Resistance-Nodulation-Cell Division (Rnd) Tcdb:2.A.60.1.14
   Bicarbonate [cytosol] + Glutathionyl-Leuc4 [cytosol] + Sulfotaurolithocholate [extracellular space] → Bicarbonate [extracellular space] + Glutathionyl-Leuc4 [extracellular space] + Sulfotaurolithocholate [cytosol]
   Genes: SLCO1A2

280. Resistance-Nodulation-Cell Division (Rnd) Tcdb:2.A.60.1.14
   Bicarbonate [cytosol] + 1-(S-Glutathionyl)-2,4-Dinitrobenzene [cytosol] + Sulfotaurolithocholate [extracellular space] → Bicarbonate [extracellular space] + 1-(S-Glutathionyl)-2,4-Dinitrobenzene [extracellular space] + Sulfotaurolithocholate [cytosol]
   Genes: SLCO1A2

281. Resistance-Nodulation-Cell Division (Rnd) Tcdb:2.A.60.1.14
   Bicarbonate [cytosol] + S-Glutathionyl-Ethacrynic-Acid [cytosol] + Sulfotaurolithocholate [extracellular space] → Bicarbonate [extracellular space] + S-Glutathionyl-Ethacrynic-Acid [extracellular space] + Sulfotaurolithocholate [cytosol]
   Genes: SLCO1A2

282. Resistance-Nodulation-Cell Division (Rnd) Tcdb:2.A.60.1.14
   Bicarbonate [cytosol] + Sulfochenodeoxycholate [extracellular space] + Glutathionyl-Leuc4 [cytosol] → Bicarbonate [extracellular space] + Sulfochenodeoxycholate [cytosol] + Glutathionyl-Leuc4 [extracellular space]
   Genes: SLCO1A2

283. Resistance-Nodulation-Cell Division (Rnd) Tcdb:2.A.60.1.14
   Bicarbonate [cytosol] + Sulfochenodeoxycholate [extracellular space] + 1-(S-Glutathionyl)-2,4-Dinitrobenzene [cytosol] → Bicarbonate [extracellular space] + Sulfochenodeoxycholate [cytosol] + 1-(S-Glutathionyl)-2,4-Dinitrobenzene [extracellular space]
   Genes: SLCO1A2

284. Resistance-Nodulation-Cell Division (Rnd) Tcdb:2.A.60.1.14
   Bicarbonate [cytosol] + Sulfochenodeoxycholate [extracellular space] + S-Glutathionyl-Ethacrynic-Acid [cytosol] → Bicarbonate [extracellular space] + Sulfochenodeoxycholate [cytosol] + S-Glutathionyl-Ethacrynic-Acid [extracellular space]
   Genes: SLCO1A2

285. Resistance-Nodulation-Cell Division (Rnd) Tcdb:2.A.60.1.14
   Bicarbonate [cytosol] + Bilirubin [extracellular space] + Glutathionyl-Leuc4 [cytosol] → Bicarbonate [extracellular space] + Bilirubin [cytosol] + Glutathionyl-Leuc4 [extracellular space]
   Genes: SLCO1A2

286. Resistance-Nodulation-Cell Division (Rnd) Tcdb:2.A.60.1.14
   Bicarbonate [cytosol] + Bilirubin [extracellular space] + 1-(S-Glutathionyl)-2,4-Dinitrobenzene [cytosol] → Bicarbonate [extracellular space] + Bilirubin [cytosol] + 1-(S-Glutathionyl)-2,4-Dinitrobenzene [extracellular space]
   Genes: SLCO1A2

287. Resistance-Nodulation-Cell Division (Rnd) Tcdb:2.A.60.1.14
   Bicarbonate [cytosol] + Bilirubin [extracellular space] + S-Glutathionyl-Ethacrynic-Acid [cytosol] → Bicarbonate [extracellular space] + Bilirubin [cytosol] + S-Glutathionyl-Ethacrynic-Acid [extracellular space]
   Genes: SLCO1A2

288. Resistance-Nodulation-Cell Division (Rnd) Tcdb:2.A.60.1.14
   Bicarbonate [cytosol] + L-Thyroxine [extracellular space] + Glutathionyl-Leuc4 [cytosol] → Bicarbonate [extracellular space] + L-Thyroxine [cytosol] + Glutathionyl-Leuc4 [extracellular space]
   Genes: SLCO1A2

289. T4 Transport via Facilitated Diffusion
   L-Thyroxine [extracellular space] ⇌ L-Thyroxine [cytosol]
   Genes: SLC16A2

290. Resistance-Nodulation-Cell Division (Rnd) Tcdb:2.A.60.1.14
   Bicarbonate [cytosol] + L-Thyroxine [extracellular space] + 1-(S-Glutathionyl)-2,4-Dinitrobenzene [cytosol] → Bicarbonate [extracellular space] + L-Thyroxine [cytosol] + 1-(S-Glutathionyl)-2,4-Dinitrobenzene [extracellular space]
   Genes: SLCO1A2

291. Resistance-Nodulation-Cell Division (Rnd) Tcdb:2.A.60.1.14
   Bicarbonate [cytosol] + L-Thyroxine [extracellular space] + S-Glutathionyl-Ethacrynic-Acid [cytosol] → Bicarbonate [extracellular space] + L-Thyroxine [cytosol] + S-Glutathionyl-Ethacrynic-Acid [extracellular space]
   Genes: SLCO1A2

292. Resistance-Nodulation-Cell Division (Rnd) Tcdb:2.A.60.1.14
   Bicarbonate [cytosol] + 3,3,5-Triiodo-L-Thyronine [extracellular space] + Glutathionyl-Leuc4 [cytosol] → Bicarbonate [extracellular space] + 3,3,5-Triiodo-L-Thyronine [cytosol] + Glutathionyl-Leuc4 [extracellular space]
   Genes: SLCO1A2

293. T3 Transport via Facilitated Diffusion
   3,3,5-Triiodo-L-Thyronine [extracellular space] ⇌ 3,3,5-Triiodo-L-Thyronine [cytosol]
   Genes: SLC16A2

294. Resistance-Nodulation-Cell Division (Rnd) Tcdb:2.A.60.1.14
   Bicarbonate [cytosol] + 3,3,5-Triiodo-L-Thyronine [extracellular space] + 1-(S-Glutathionyl)-2,4-Dinitrobenzene [cytosol] → Bicarbonate [extracellular space] + 3,3,5-Triiodo-L-Thyronine [cytosol] + 1-(S-Glutathionyl)-2,4-Dinitrobenzene [extracellular space]
   Genes: SLCO1A2

295. Resistance-Nodulation-Cell Division (Rnd) Tcdb:2.A.60.1.14
   Bicarbonate [cytosol] + 3,3,5-Triiodo-L-Thyronine [extracellular space] + S-Glutathionyl-Ethacrynic-Acid [cytosol] → Bicarbonate [extracellular space] + 3,3,5-Triiodo-L-Thyronine [cytosol] + S-Glutathionyl-Ethacrynic-Acid [extracellular space]
   Genes: SLCO1A2

296. Resistance-Nodulation-Cell Division (Rnd) Tcdb:2.A.60.1.14
   Bicarbonate [cytosol] + Glutathionyl-Leuc4 [cytosol] + 3,3',5'-Triiodothyronine [extracellular space] → Bicarbonate [extracellular space] + Glutathionyl-Leuc4 [extracellular space] + 3,3',5'-Triiodothyronine [cytosol]
   Genes: SLCO1A2

297. Resistance-Nodulation-Cell Division (Rnd) Tcdb:2.A.60.1.14
   Bicarbonate [cytosol] + 1-(S-Glutathionyl)-2,4-Dinitrobenzene [cytosol] + 3,3',5'-Triiodothyronine [extracellular space] → Bicarbonate [extracellular space] + 1-(S-Glutathionyl)-2,4-Dinitrobenzene [extracellular space] + 3,3',5'-Triiodothyronine [cytosol]
   Genes: SLCO1A2

298. Resistance-Nodulation-Cell Division (Rnd) Tcdb:2.A.60.1.14
   Bicarbonate [cytosol] + S-Glutathionyl-Ethacrynic-Acid [cytosol] + 3,3',5'-Triiodothyronine [extracellular space] → Bicarbonate [extracellular space] + S-Glutathionyl-Ethacrynic-Acid [extracellular space] + 3,3',5'-Triiodothyronine [cytosol]
   Genes: SLCO1A2

299. Resistance-Nodulation-Cell Division (Rnd) Tcdb:2.A.60.1.14
   Bicarbonate [cytosol] + Prostaglandin E2 [extracellular space] + Glutathionyl-Leuc4 [cytosol] → Bicarbonate [extracellular space] + Prostaglandin E2 [cytosol] + Glutathionyl-Leuc4 [extracellular space]
   Genes: SLCO1A2

300. Prostaglandin Uniport
   Prostaglandin E2 [extracellular space] ⇌ Prostaglandin E2 [cytosol]
   Genes: (SLC22A2) or (SLC22A2) or (SLC22A1)

301. Prostaglandine E2 Transport (ATP-Dependent)
   H2O [cytosol] + ATP [cytosol] + Prostaglandin E2 [cytosol] → H+ [cytosol] + ADP [cytosol] + Orthophosphate [cytosol] + Prostaglandin E2 [extracellular space]
   Genes: ABCC4

302. Resistance-Nodulation-Cell Division (Rnd) Tcdb:2.A.60.1.14
   Bicarbonate [cytosol] + Prostaglandin E2 [extracellular space] + 1-(S-Glutathionyl)-2,4-Dinitrobenzene [cytosol] → Bicarbonate [extracellular space] + Prostaglandin E2 [cytosol] + 1-(S-Glutathionyl)-2,4-Dinitrobenzene [extracellular space]
   Genes: SLCO1A2

303. Resistance-Nodulation-Cell Division (Rnd) Tcdb:2.A.60.1.14
   Bicarbonate [cytosol] + Prostaglandin E2 [extracellular space] + S-Glutathionyl-Ethacrynic-Acid [cytosol] → Bicarbonate [extracellular space] + Prostaglandin E2 [cytosol] + S-Glutathionyl-Ethacrynic-Acid [extracellular space]
   Genes: SLCO1A2

304. Zinc (Zn2+)-Iron (Fe2+) Permease (Zip), Tcdb:2.A.53.2.2
   Bicarbonate [cytosol] + Sulfate [extracellular space] → Bicarbonate [extracellular space] + Sulfate [cytosol]
   Genes: SLC26A1

305. Sulfate Transport via Sodium Symport
   2 Sodium [extracellular space] + Sulfate [extracellular space] ⇌ 2 Sodium [cytosol] + Sulfate [cytosol]
   Genes: SLC13A4

306. Sulfate Transport via Oxalate Antiport (2:1)
   Oxalate [cytosol] + 2 Sulfate [extracellular space] → Oxalate [extracellular space] + 2 Sulfate [cytosol]
   Genes: (SLC26A6) or (SLC26A6) or (SLC26A6)

307. HMR 9614
   Sodium [extracellular space] + Dopamine [extracellular space] → Sodium [cytosol] + Dopamine [cytosol]
   Genes: SLC6A3

308. Prostaglandin Uniport
   Prostaglandin F2Alpha [extracellular space] ⇌ Prostaglandin F2Alpha [cytosol]
   Genes: (SLC22A2) or (SLC22A2) or (SLC22A1)

309. Prostaglandine E1 Transport (ATP-Dependent)
   H2O [cytosol] + ATP [cytosol] + Prostaglandin E1 [cytosol] → H+ [cytosol] + ADP [cytosol] + Orthophosphate [cytosol] + Prostaglandin E1 [extracellular space]
   Genes: ABCC4

310. Seratonin Reversible Transport in via Sodium Symport/Potassium Antiport (1:2)
   2 Sodium [extracellular space] + 2 Potassium [cytosol] + Serotonin [extracellular space] ⇌ 2 Sodium [cytosol] + Serotonin [cytosol] + 2 Potassium [extracellular space]
   Genes: SLC6A4

Subsystem: Transport, extracellular